iCyj826 (Fxe/biomodels): Photosynthesis
Organism: an organism or community that the file does not name
11 reactions and 55 genes.
The model file names no subsystems; reactions are grouped by the subsystem or pathway that their identifiers have in BiGG, VMH, KEGG or MetaCyc, so a group may be only a fragment of its pathway.

1. succinate dehydrogenase (periplasm), EC 1.3.99.1
   Succinate [cytosol] + Plastoquinone A [periplasm] => Fumarate [cytosol] + Plastoquinol-9 [periplasm]
   Genes: (Cyan7822_1551) and (Cyan7822_3071)

2. Mehler reaction, NADPH depedent, EC 1.6.3.2
   0.5 O2 + H+ + NADPH => H2O + NADP  (cytosol)
   Genes: Cyan7822_2833 and Cyan7822_2829

3. cytochrome c oxidase, synechocystis (2 protons), EC 1.9.3.1
   4 H+ [cytosol] + 2 Ferrocytochrome c6 [thylakoid Lumen] + 0.5 O2 [thylakoid Lumen] => 2 H+ [thylakoid Lumen] + 2 Ferricytochrome c6 [thylakoid Lumen] + H2O [thylakoid Lumen]
   Genes: Cyan7822_4711 and Cyan7822_4712 and Cyan7822_4713 and Cyan7822_2810

4. cytochrome b6/f complex, EC 1.10.9.1
   2 H+ [cytosol] + 2 Ferricytochrome c6 [thylakoid Lumen] + Plastoquinol-9 [thylakoid Lumen] => 4 H+ [thylakoid Lumen] + 2 Ferrocytochrome c6 [thylakoid Lumen] + Plastoquinone A [thylakoid Lumen]
   Genes: Cyan7822_0237 and Cyan7822_5195 and Cyan7822_0236 and Cyan7822_5196 and (Cyan7822_4125 orCyan7822_2810)and Cyan7822_4744 and Cyan7822_0195

5. Cyclic Electron Flow, EC 1.18.1.2
   2 H+ [cytosol] + 2 Reduced ferredoxin [cytosol] + Plastoquinone A [thylakoid Lumen] => 2 Oxidized ferredoxin [cytosol] + Plastoquinol-9 [thylakoid Lumen]
   Genes: (Cyan7822_1057 and Cyan7822_0375) or (Cyan7822_1278 and Cyan7822_0375) or (Cyan7822_0088 and Cyan7822_0375) or (Cyan7822_0331 and Cyan7822_0375) or (Cyan7822_0333 and Cyan7822_0375)

6. cytochrome oxidase bd (plastocianine-8: 2 protons) (lumen)
   0.5 O2 + Plastoquinol-9 => H2O + Plastoquinone A  (thylakoid Lumen)
   Genes: Cyan7822_1641 and Cyan7822_1642

7. photosystem II
   2 H+ [cytosol] + H2O [thylakoid Lumen] + Plastoquinone A [thylakoid Lumen] + 2 Photosystem 2 photon [cytosol] => 2 H+ [thylakoid Lumen] + 0.5 O2 [thylakoid Lumen] + Plastoquinol-9 [thylakoid Lumen]
   Genes: Cyan7822_1974 and Cyan7822_0161 and Cyan7822_0194 and (Cyan7822_1825 or Cyan7822_3753 or Cyan7822_1825) and Cyan7822_1257 and Cyan7822_1697 and Cyan7822_5532 and Cyan7822_4435 and Cyan7822_3563 and Cyan7822_2323 and Cyan7822_1353 and Cyan7822_3522 and Cyan7822_3867 and Cyan7822_1265 and Cyan7822_4404 and Cyan7822_3792 and Cyan7822_2685 and Cyan7822_5494

8. cytochrome b6/f complex, EC 1.10.9.1
   2 H+ [cytosol] + 2 Oxidized plastocyanin [thylakoid Lumen] + Plastoquinol-9 [thylakoid Lumen] => 4 H+ [thylakoid Lumen] + 2 Reduced plastocyanin [thylakoid Lumen] + Plastoquinone A [thylakoid Lumen]
   Genes: Cyan7822_0237 and Cyan7822_5195 and Cyan7822_0236 and Cyan7822_5196 and Cyan7822_1140 and Cyan7822_4744 and Cyan7822_0195

9. cytochrome c oxidase, synechocystis (2 protons), EC 1.9.3.1
   4 H+ [cytosol] + 0.5 O2 [thylakoid Lumen] + 2 Reduced plastocyanin [thylakoid Lumen] => 2 H+ [thylakoid Lumen] + H2O [thylakoid Lumen] + 2 Oxidized plastocyanin [thylakoid Lumen]
   Genes: (Cyan7822_4711 and Cyan7822_4712 and Cyan7822_4713) and (Cyan7822_1140)

10. photosystem I (plastocyanin)
   2 Oxidized ferredoxin [cytosol] + 2 Reduced plastocyanin [thylakoid Lumen] + 2 Photosystem 1 photon [cytosol] => 2 Reduced ferredoxin [cytosol] + 2 Oxidized plastocyanin [thylakoid Lumen]
   Genes: Cyan7822_4990 and Cyan7822_4988 and Cyan7822_0347 and Cyan7822_2988 and Cyan7822_4985 and Cyan7822_3150 and Cyan7822_3149 and (Cyan7822_5339 or Cyan7822_3382) and Cyan7822_3642 and Cyan7822_5171

11. photosystem I (ferrocytochrome)
   2 Oxidized ferredoxin [cytosol] + 2 Ferrocytochrome c6 [thylakoid Lumen] + 2 Photosystem 1 photon [cytosol] => 2 Reduced ferredoxin [cytosol] + 2 Ferricytochrome c6 [thylakoid Lumen]
   Genes: Cyan7822_4990 and Cyan7822_4988 and Cyan7822_0347 and Cyan7822_2988 and Cyan7822_4985 and Cyan7822_3150 and Cyan7822_3149 and (Cyan7822_5339 or Cyan7822_3382) and Cyan7822_3642 and Cyan7822_5171